One subsystem of Model Exported from COBRA Toolbox (hongzhonglu/yeast_GEM_multi_omics_analysis), a genome-scale metabolic model of Saccharomyces cerevisiae S288C: 25 reactions and 40 genes.

1. aldehyde dehydrogenase (acetylaldehyde, NAD)
   acetaldehyde + H2O + NAD => acetate + 2 H+ + NADH  (cytoplasm)
   Genes: ALD4 [YOR374W]

2. D-fructose 1-phosphate D-glyceraldehyde-3-phosphate-lyase
   D-fructose 1-phosphate <=> D-glyceraldehyde + dihydroxyacetone phosphate  (cytoplasm)
   Genes: FBA1 [YKL060C]

3. fructose-bisphosphate aldolase
   D-fructose 1,6-bisphosphate <=> dihydroxyacetone phosphate + glyceraldehyde 3-phosphate  (cytoplasm)
   Genes: FBA1 [YKL060C]

4. sedoheptulose 1,7-bisphosphate D-glyceraldehyde-3-phosphate-lyase
   sedoheptulose 1,7-bisphosphate <=> D-erythrose 4-phosphate + dihydroxyacetone phosphate  (cytoplasm)
   Genes: FBA1 [YKL060C]

5. triose-phosphate isomerase
   dihydroxyacetone phosphate <=> glyceraldehyde 3-phosphate  (cytoplasm)
   Genes: TPI1 [YDR050C]

6. glyceraldehyde-3-phosphate dehydrogenase
   glyceraldehyde 3-phosphate + NAD + phosphate <=> 1,3-bisphospho-D-glycerate + H+ + NADH  (cytoplasm)
   Genes: TDH3 [YGR192C] or TDH1 [YJL052W] or TDH2 [YJR009C]

7. diphosphoglyceromutase
   1,3-bisphospho-D-glycerate <=> 2,3-bisphospho-D-glyceric acid + H+  (cytoplasm)
   Genes: GPM1 [YKL152C]

8. phosphoglycerate kinase
   1,3-bisphospho-D-glycerate + ADP <=> 3-phosphonato-D-glycerate(3-) + ATP  (cytoplasm)
   Genes: PGK1 [YCR012W]

9. phosphoglycerate mutase
   3-phosphonato-D-glycerate(3-) <=> 2-phospho-D-glyceric acid  (cytoplasm)
   Genes: YOR283W or GPM1 [YKL152C]

10. enolase
   2-phospho-D-glyceric acid <=> H2O + phosphoenolpyruvate  (cytoplasm)
   Genes: ERR2 [YPL281C] or ENO1 [YGR254W] or ENO2 [YHR174W] or ERR3 [YMR323W] or ERR1 [YOR393W]

11. pyruvate kinase
   ADP + H+ + phosphoenolpyruvate => ATP + pyruvate  (cytoplasm)
   Genes: CDC19 [YAL038W] or PYK2 [YOR347C]

12. pyruvate decarboxylase
   H+ + pyruvate => acetaldehyde + CO2  (cytoplasm)
   Genes: PDC6 [YGR087C] or PDC1 [YLR044C] or PDC5 [YLR134W]

13. aldehyde dehydrogenase (acetaldehyde, NADP)
   acetaldehyde + H2O + NADP(+) => acetate + 2 H+ + NADPH  (cytoplasm)
   Genes: ALD6 [YPL061W]

14. pyruvate decarboxylase (acetoin-forming)
   acetaldehyde + H+ + pyruvate => (R)-acetoin + CO2  (cytoplasm)
   Genes: PDC6 [YGR087C] or PDC1 [YLR044C] or PDC5 [YLR134W]

15. alcohol dehydrogenase, (acetaldehyde to ethanol)
   acetaldehyde + H+ + NADH => ethanol + NAD  (cytoplasm)
   Genes: ADH5 [YBR145W] or ADH1 [YOL086C]

16. acetaldehyde dehydrogenase
   acetaldehyde + H2O + NAD => acetate + 2 H+ + NADH  (cytoplasm)
   Genes: HFD1 [YMR110C] or ALD2 [YMR170C] or ALD5 [YER073W] or ALD4 [YOR374W]
   Note: MetaNetX ID curated (PR #220) | KEGG ID curated (PR #220) | model.S(601,851) curated (PR #222)

17. hexokinase (D-fructose:ATP)
   ATP + D-fructose => ADP + D-fructose 6-phosphate + H+  (cytoplasm)
   Genes: NGK1 [YLR446W] or HXK1 [YFR053C] or HXK2 [YGL253W]

18. glucose-6-phosphate isomerase
   D-glucose 6-phosphate <=> D-fructose 6-phosphate  (cytoplasm)
   Genes: PGI1 [YBR196C]
   Note: alternative MetaNetX ID MNXR130328 (PR #220)

19. phosphofructokinase
   ATP + D-fructose 6-phosphate => ADP + D-fructose 1,6-bisphosphate + H+  (cytoplasm)
   Genes: PFK1 [YGR240C] and PFK2 [YMR205C]

20. hexokinase (D-glucose:ATP)
   ATP + D-glucose => ADP + D-glucose 6-phosphate + H+  (cytoplasm)
   Genes: NGK1 [YLR446W] or GLK1 [YCL040W] or HXK1 [YFR053C] or HXK2 [YGL253W] or EMI2 [YDR516C]

21. hexokinase (D-mannose:ATP)
   ATP + D-mannose => ADP + D-mannose 6-phosphate + H+  (cytoplasm)
   Genes: NGK1 [YLR446W] or HXK1 [YFR053C] or HXK2 [YGL253W]

22. pyruvate dehydrogenase
   CoA + NAD + pyruvate => acetyl-CoA + CO2 + NADH  (cytoplasm)
   Genes: PDB1 [YBR221C] and PDA1 [YER178W] and LPD1 [YFL018C] and PDX1 [YGR193C] and LAT1 [YNL071W]

23. alpha-D-Glucose 6-phosphate ketol-isomerase
   alpha-D-Glucose 6-phosphate <=> beta-D-Glucose 6-phosphate  (cytoplasm)
   Genes: YMR099C
   Note: added after new annotation (PR #142)

24. phosphofructokinase (s7p)
   ATP + sedoheptulose 7-phosphate => ADP + H+ + sedoheptulose 1,7-bisphosphate  (cytoplasm)
   Genes: PFK1 [YGR240C] and PFK2 [YMR205C]

25. sedoheptulose bisphosphatase
   H2O + sedoheptulose 1,7-bisphosphate => phosphate + sedoheptulose 7-phosphate  (cytoplasm)
   Genes: SHB17 [YKR043C]
   Note: model.S(610,855) curated (PR #222)

Genes: ALD6, ALD4, FBA1, GPM1, ERR2, ENO1, ENO2, ERR3, ERR1, PGI1, TDH3, TDH1, TDH2, NGK1, HXK1, HXK2, GLK1, EMI2, PFK1, PFK2, PGK1, YOR283W, PDC6, PDC1, PDC5, PDB1, PDA1, LPD1, PDX1, LAT1, CDC19, PYK2, TPI1, ADH5, ADH1, HFD1, ALD2, ALD5, SHB17, YMR099C

Subsystem: Glycolysis / gluconeogenesis